bin_169 (David-Lee86/min-com-choc): ubiquinol-8 biosynthesis (prokaryotic)
Organism: an organism or community that the file does not name
8 reactions and 8 genes.

reaction | equation | compartment | EC | gene rule | PMID
4OHBENZOATE-OCTAPRENYLTRANSFER-RXN: Hydroxybenzoate octaprenyltransferase | all-trans-octaprenyl diphosphate + 4-Hydroxybenzoate => 4-hydroxy-3-octaprenylbenzoate + diphosphate | cytosol | - | bin_169_contig60_56953_57819_+ | -
3-OCTAPRENYL-4-OHBENZOATE-DECARBOX-RXN: Octaprenyl-hydroxybenzoate decarboxylase | H+ + 4-hydroxy-3-octaprenylbenzoate => 2-octaprenylphenol + CO2 | cytosol | - | (bin_169_contig66_37297_38757_+) or (bin_169_contig47_11393_12877_-) | -
2-OCTAPRENYLPHENOL-HYDROX-RXN: 2-octaprenylphenol hydroxylase | 2-octaprenylphenol + dioxygen + NADPH + H+ => 3-(all-trans-octaprenyl)benzene-1,2-diol + H2O + NADP+ | cytosol | - | bin_169_contig53_66169_67389_- | -
2-OCTAPRENYL-6-OHPHENOL-METHY-RXN: 2-octaprenyl-6-hydroxyphenyl methylase | S-adenosyl-L-methionine + 3-(all-trans-octaprenyl)benzene-1,2-diol => H+ + 2-methoxy-6-(all-trans-octaprenyl)phenol + S-adenosyl-L-homocysteine | cytosol | - | bin_169_contig50_31290_32015_+ | -
2-OCTAPRENYL-6-METHOXYPHENOL-HYDROX-RXN: 2-octaprenyl-6-methoxyphenol hydroxylase | 2-methoxy-6-(all-trans-octaprenyl)phenol + dioxygen + NADPH + H+ => 2-methoxy-6-all trans-octaprenyl-1,4-benzoquinol + H2O + NADP+ | cytosol | - | bin_169_contig53_67392_68543_- | -
2-OCTAPRENYL-METHOXY-BENZOQ-METH-RXN: 2-Octaprenyl-6-methoxy-benzoquinol methylase | S-adenosyl-L-methionine + 2-methoxy-6-all trans-octaprenyl-1,4-benzoquinol => H+ + S-adenosyl-L-homocysteine + 6-methoxy-3-methyl-2-all-trans-octaprenyl-1,4-benzoquinol | cytosol | - | bin_169_contig47_19202_19978_- | -
OCTAPRENYL-METHYL-METHOXY-BENZOQ-OH-RXN: 3-demethoxyubiquinol 3-hydroxylase | 6-methoxy-3-methyl-2-all-trans-octaprenyl-1,4-benzoquinol + dioxygen + a reduced two electron carrier => 3-demethylubiquinol-8 + H2O + an oxidized electron carrier | cytosol | - | bin_169_contig7_18719_19891_- | -
DHHB-METHYLTRANSFER-RXN: 3-Dimethylubiquinonol 3-methyltransferase | S-adenosyl-L-methionine + 3-demethylubiquinol-8 => H+ + ubiquinol-8 + S-adenosyl-L-homocysteine | cytosol | - | bin_169_contig50_31290_32015_+ | -

Genes: bin_169_contig50_31290_32015_+, bin_169_contig47_19202_19978_-, bin_169_contig66_37297_38757_+, bin_169_contig47_11393_12877_-, bin_169_contig60_56953_57819_+, bin_169_contig7_18719_19891_-, bin_169_contig53_66169_67389_-, bin_169_contig53_67392_68543_-